One subsystem of iPSC_DA (opencobra/cobratoolbox), a genome-scale metabolic model of Homo sapiens: 468 reactions and 24 genes (part 2 of 2).

29. HMR_0560
   0.557 1-Hexadecanoyl-Sn-Glycero-3-Phosphate + 0.002 1-(9Z-Hexadecenoyl)-Glycero-3-Phosphate + 0.138 1-Octadecanoyl-Sn-Glycero-3-Phosphate + 0.061 1-(9Z-Octadecenoyl)-Sn-Glycero-3-Phosphate + 0.025 1-(9Z,12Z-Octadecadienoyl)-Glycero-3-Phosphate + 0.0136 1-(5Z,8Z,11Z,14Z-Eicosatetraenoyl)-Sn-Glycero-3-Phosphate + 0.002 1-Dodecanoyl-Glycero-3-Phosphate + 0.002 1-Tridecanoyl-Sn-Glycero-3-Phosphate (Ammonium Salt) + 0.011 1-Tetradecanoyl-Sn-Glycero-3-Phosphate + 0.002 1-(9Z-Tetradecenoyl)-Glycero-3-Phosphate + 0.002 1-Acylglycerol-3P-7-Tetrade + 0.002 1-Acylglycerol-3P-5-Tetrade + 0.002 1-Pentadecanoyl-Glycero-3-Phosphate + 0.0358 1-Acylglycerol-3P-7-Hexade + 0.002 1-Heptadecanoyl-Glycero-3-Phosphate + 0.002 1-Acylglycerol-3P-10-Heptade + 0.002 1-(9Z-Heptadecenoyl)-Sn-Glycero-3-Phosphate (Ammonium Salt) + 0.002 1-Acylglycerol-3P-13-Octade + 0.0453 1-Acylglycerol-3P-Cis-Vac + 0.002 1-Acylglycerol-3P-9-Octade + 0.002 1-Acylglycerol-3P-7-Octade + 0.002 1-Acylglycerol-3P-6,9-Octa + 0.002 1-Nonadecanoyl-Glycero-3-Phosphate + 0.002 1-Eicosanoyl-Glycero-3-Phosphate + 0.002 1-Acylglycerol-3P-13-Eicose + 0.002 1-(11Z-Eicosenoyl)-Glycero-3-Phosphate + 0.002 1-Acylglycerol-3P-9-Eicose + 0.002 1-Acylglycerol-3P-8,11-Eico + 0.002 1-Acylglycerol-3P-5,8,11-Eico + 0.002 1-Heneicosanoyl-Glycero-3-Phosphate + 0.002 1-Docosanoyl-Glycero-3-Phosphate + 0.002 1-Acylglycerol-3P-13-Docose + 0.002 1-(11Z-Docosenoyl)-Glycero-3-Phosphate + 0.002 1-Acylglycerol-3P-Trico + 0.002 1-Acylglycerol-3P-Tetraco + 0.002 1-Acylglycerol-3P-15-Tetra + 0.002 1-Acylglycerol-3P-Hexacosa + 0.002 1-Acylglycerol-3P-Hexecose + 0.0075 1-(9Z,12Z,15Z-Octadecatrienoyl)-Glycero-3-Phosphate + 0.002 1-(6Z,9Z,12Z,15Z-Octadecatetraenoyl)-Glycero-3-Phosphate + 0.002 1-Acylglycerol-3P-8,11,14,17-Eico + 0.0068 1-(5Z,8Z,11Z,14Z,17Z-Eicosapentaenoyl)-Glycero-3-Phosphate + 0.002 1-Acylglycerol-3P-7,10,13,16,19-Docosa + 0.002 1-Acylglycerol-3P-9,12,15,18,21-Tetra + 0.002 1-Acylglycerol-3P-6,9,12,15,18,21-Tetra + 0.003 1-(4Z,7Z,10Z,13Z,16Z,19Z-Docosahexaenoyl)-Glycero-3-Phosphate + 0.002 1-Acylglycerol-3P-11,14,17-Eico + 0.002 1-Acylglycerol-3P-13,16,19-Doco + 0.002 1-Acylglycerol-3P-10,13,16,19-Doco + 0.002 1-Acylglycerol-3P-12,15,18,21-Tetra + 0.002 1-(6Z,9Z,12Z-Octadecatrienoyl)-Glycero-3-Phosphate + 0.002 1-(8Z,11Z,14Z-Eicosatrienoyl)-Glycero-3-Phosphate + 0.002 1-(7Z,10Z,13Z,16Z-Docosatetraenoyl)-Glycero-3-Phosphate + 0.002 1-Acylglycerol-3P-9,12,15,18-Tetraco + 0.002 1-Acylglycerol-3P-6,9,12,15,18-Tetraco + 0.002 1-Acylglycerol-3P-4,7,10,13,16-Docosa + 0.002 1-(11Z,14Z-Eicosadienoyl)-Glycero-3-Phosphate + 0.002 1-(13Z,16Z-Docosadienoyl)-Glycero-3-Phosphate + 0.002 1-Acylglycerol-3P-10,13,16-Docosa -> 1-Acylglycerol-3P-Ld-Sm-Pool  (cytosol)

30. HMR_0561
   0.12 1-Hexadecanoyl-Sn-Glycero-3-Phosphate + 0.0001 1-(9Z-Hexadecenoyl)-Glycero-3-Phosphate + 0.0384 1-Octadecanoyl-Sn-Glycero-3-Phosphate + 0.4226 1-(9Z-Octadecenoyl)-Sn-Glycero-3-Phosphate + 0.281 1-(9Z,12Z-Octadecadienoyl)-Glycero-3-Phosphate + 0.0521 1-(5Z,8Z,11Z,14Z-Eicosatetraenoyl)-Sn-Glycero-3-Phosphate + 0.0001 1-Dodecanoyl-Glycero-3-Phosphate + 0.0001 1-Tridecanoyl-Sn-Glycero-3-Phosphate (Ammonium Salt) + 0.0024 1-Tetradecanoyl-Sn-Glycero-3-Phosphate + 0.0001 1-(9Z-Tetradecenoyl)-Glycero-3-Phosphate + 0.0001 1-Acylglycerol-3P-7-Tetrade + 0.0001 1-Acylglycerol-3P-5-Tetrade + 0.0001 1-Pentadecanoyl-Glycero-3-Phosphate + 0.0229 1-Acylglycerol-3P-7-Hexade + 0.0001 1-Heptadecanoyl-Glycero-3-Phosphate + 0.0001 1-Acylglycerol-3P-10-Heptade + 0.0001 1-(9Z-Heptadecenoyl)-Sn-Glycero-3-Phosphate (Ammonium Salt) + 0.0001 1-Acylglycerol-3P-13-Octade + 0.0217 1-Acylglycerol-3P-Cis-Vac + 0.0001 1-Acylglycerol-3P-9-Octade + 0.0001 1-Acylglycerol-3P-7-Octade + 0.0001 1-Acylglycerol-3P-6,9-Octa + 0.0001 1-Nonadecanoyl-Glycero-3-Phosphate + 0.0001 1-Eicosanoyl-Glycero-3-Phosphate + 0.0001 1-Acylglycerol-3P-13-Eicose + 0.0001 1-(11Z-Eicosenoyl)-Glycero-3-Phosphate + 0.0001 1-Acylglycerol-3P-9-Eicose + 0.0001 1-Acylglycerol-3P-8,11-Eico + 0.0001 1-Acylglycerol-3P-5,8,11-Eico + 0.0001 1-Heneicosanoyl-Glycero-3-Phosphate + 0.0001 1-Docosanoyl-Glycero-3-Phosphate + 0.0001 1-Acylglycerol-3P-13-Docose + 0.0001 1-(11Z-Docosenoyl)-Glycero-3-Phosphate + 0.0001 1-Acylglycerol-3P-Trico + 0.0001 1-Acylglycerol-3P-Tetraco + 0.0001 1-Acylglycerol-3P-15-Tetra + 0.0001 1-Acylglycerol-3P-Hexacosa + 0.0001 1-Acylglycerol-3P-Hexecose + 0.0119 1-(9Z,12Z,15Z-Octadecatrienoyl)-Glycero-3-Phosphate + 0.0025 1-(6Z,9Z,12Z,15Z-Octadecatetraenoyl)-Glycero-3-Phosphate + 0.0001 1-Acylglycerol-3P-8,11,14,17-Eico + 0.0003 1-(5Z,8Z,11Z,14Z,17Z-Eicosapentaenoyl)-Glycero-3-Phosphate + 0.0018 1-Acylglycerol-3P-7,10,13,16,19-Docosa + 0.0001 1-Acylglycerol-3P-9,12,15,18,21-Tetra + 0.0001 1-Acylglycerol-3P-6,9,12,15,18,21-Tetra + 0.0081 1-(4Z,7Z,10Z,13Z,16Z,19Z-Docosahexaenoyl)-Glycero-3-Phosphate + 0.0001 1-Acylglycerol-3P-11,14,17-Eico + 0.0001 1-Acylglycerol-3P-13,16,19-Doco + 0.0001 1-Acylglycerol-3P-10,13,16,19-Doco + 0.0001 1-Acylglycerol-3P-12,15,18,21-Tetra + 0.003 1-(6Z,9Z,12Z-Octadecatrienoyl)-Glycero-3-Phosphate + 0.0023 1-(8Z,11Z,14Z-Eicosatrienoyl)-Glycero-3-Phosphate + 0.0032 1-(7Z,10Z,13Z,16Z-Docosatetraenoyl)-Glycero-3-Phosphate + 0.0001 1-Acylglycerol-3P-9,12,15,18-Tetraco + 0.0001 1-Acylglycerol-3P-6,9,12,15,18-Tetraco + 0.0016 1-Acylglycerol-3P-4,7,10,13,16-Docosa + 0.0001 1-(11Z,14Z-Eicosadienoyl)-Glycero-3-Phosphate + 0.0001 1-(13Z,16Z-Docosadienoyl)-Glycero-3-Phosphate + 0.0001 1-Acylglycerol-3P-10,13,16-Docosa -> 1-Acylglycerol-3P-Bile-Pc-Pool  (cytosol)

31. HMR_0686
   Fatty-Acid-Ld-Tg2-Pool -> 0.0032 Adrenic Acid + 0.0521 Arachidonate + 0.0001 Arachidic Acid + 0.0018 Docosapentaenoic Acid + 0.0081 Cervonic Acid, C22:6 N-3 + 0.0016 (4Z,7Z,10Z,13Z,16Z)-Docosa-4,7,10,13,16-Pentaenoic Acid + 0.0023 Dihomo-Gamma-Linolenate + 0.0001 Omega-3-Arachidonic Acid + 0.0001 (9E)-Octadecenoic Acid + 0.0001 Dodecanoic Acid + 0.0024 Tetradecanoic Acid + 0.0001 9E-Tetradecenoic Acid (N-C14:1) + 0.12 Hexadecanoate (N-C16:0) + 0.0229 Hexadecenoate (N-C16:1) + 0.0384 Octadecanoate (N-C18:0) + 0.4226 Octadecenoate (N-C18:1) + 0.281 Linoleate + 0.0001 Linoelaidic Acid (All Trans C18:2) + 0.0001 Pentadecanoic Acid + 0.0001 Margaric Acid + 0.0217 Vaccenic Acid + 0.003 Gamma-Linolenate + 0.0119 Alpha-Linolenate + 0.0025 Stearidonic Acid C18:4, N-3 + 0.0003 Timnodonic Acid C20:5, N-3 + 0.0001 Lignocerate + 0.0001 Nervonic Acid + 0.0001 9Z,12Z,15Z,18Z-Tetracosatetraenoic Acid + 0.0001 6Z,9Z,12Z,15Z,18Z-Tetracosapentaenoic Acid + 0.0001 9Z,12Z,15Z,18Z,21Z-Tetracosapentaenoic Acid + 0.0001 6Z,9Z,12Z,15Z,18Z,21Z-Tetracosahexaenoic Acid + 0.0001 Cerotic Acid + 0.0001 Docosanoic Acid + 0.0001 11-Cis-Eicosenoate + 0.0001 13-Docosenoate + 0.0001 Tridecanoic Acid + 0.0001 7Z-Tetradecenoic Acid + 0.0001 5Z-Tetradecenoic Acid + 0.0001 7Z-Hexadecenoic Acid + 0.0001 10Z-Heptadecenoic Acid + 0.0001 9Z-Heptadecenoic Acid + 0.0001 13Z-Octadecenoic Acid + 0.0001 7Z-Octadecenoic Acid + 0.0001 Nonadecanoic Acid + 0.0001 13Z-Eicosenoic Acid + 0.0001 9Z-Eicosenoic Acid + 0.0001 8Z,11Z-Eicosadienoic Acid + 0.0001 5Z,8Z,11Z-Eicosatrienoic Acid + 0.0001 Heneicosanoic Acid + 0.0001 11Z-Docosenoic Acid + 0.0001 Tricosanoic Acid + 0.0001 17Z-Hexacosenoic Acid + 0.0001 11Z,14Z,17Z-Eicosatrienoic Acid + 0.0001 13Z,16Z,19Z-Docosatrienoic Acid + 0.0001 10Z,13Z,16Z,19Z-Docosatetraenoic Acid + 0.0001 12Z,15Z,18Z,21Z-Tetracosatetraenoic Acid + 0.0001 11Z,14Z-Eicosadienoic Acid + 0.0001 13Z,16Z-Docosadienoic Acid + 0.0001 10Z,13Z,16Z-Docosatriynoic Acid  (cytosol)

32. HMR_0689
   Fatty-Acid-Ld-Pe-Pool -> 0.0007 Adrenic Acid + 0.2125 Arachidonate + 0.0005 Arachidic Acid + 0.0067 Docosapentaenoic Acid + 0.0459 Cervonic Acid, C22:6 N-3 + 0.0052 (4Z,7Z,10Z,13Z,16Z)-Docosa-4,7,10,13,16-Pentaenoic Acid + 0.0411 Dihomo-Gamma-Linolenate + 0.0163 Omega-3-Arachidonic Acid + 0.0005 (9E)-Octadecenoic Acid + 0.0005 Dodecanoic Acid + 0.0319 Tetradecanoic Acid + 0.0005 9E-Tetradecenoic Acid (N-C14:1) + 0.1243 Hexadecanoate (N-C16:0) + 0.0327 Hexadecenoate (N-C16:1) + 0.1983 Octadecanoate (N-C18:0) + 0.0619 Octadecenoate (N-C18:1) + 0.1312 Linoleate + 0.0005 Linoelaidic Acid (All Trans C18:2) + 0.0005 Pentadecanoic Acid + 0.0005 Margaric Acid + 0.0285 Vaccenic Acid + 0.0011 Gamma-Linolenate + 0.0166 Alpha-Linolenate + 0.0025 Stearidonic Acid C18:4, N-3 + 0.0221 Timnodonic Acid C20:5, N-3 + 0.0005 Lignocerate + 0.0005 Nervonic Acid + 0.0005 9Z,12Z,15Z,18Z-Tetracosatetraenoic Acid + 0.0005 6Z,9Z,12Z,15Z,18Z-Tetracosapentaenoic Acid + 0.0005 9Z,12Z,15Z,18Z,21Z-Tetracosapentaenoic Acid + 0.0005 6Z,9Z,12Z,15Z,18Z,21Z-Tetracosahexaenoic Acid + 0.0005 Cerotic Acid + 0.0005 Docosanoic Acid + 0.0005 11-Cis-Eicosenoate + 0.0005 13-Docosenoate + 0.0005 Tridecanoic Acid + 0.0005 7Z-Tetradecenoic Acid + 0.0005 5Z-Tetradecenoic Acid + 0.0005 7Z-Hexadecenoic Acid + 0.0005 10Z-Heptadecenoic Acid + 0.0005 9Z-Heptadecenoic Acid + 0.0005 13Z-Octadecenoic Acid + 0.0005 7Z-Octadecenoic Acid + 0.0005 Nonadecanoic Acid + 0.0005 13Z-Eicosenoic Acid + 0.0005 9Z-Eicosenoic Acid + 0.0005 8Z,11Z-Eicosadienoic Acid + 0.0005 5Z,8Z,11Z-Eicosatrienoic Acid + 0.0005 Heneicosanoic Acid + 0.0005 11Z-Docosenoic Acid + 0.0005 Tricosanoic Acid + 0.0005 17Z-Hexacosenoic Acid + 0.0005 11Z,14Z,17Z-Eicosatrienoic Acid + 0.0005 13Z,16Z,19Z-Docosatrienoic Acid + 0.0005 10Z,13Z,16Z,19Z-Docosatetraenoic Acid + 0.0005 12Z,15Z,18Z,21Z-Tetracosatetraenoic Acid + 0.0005 11Z,14Z-Eicosadienoic Acid + 0.0005 13Z,16Z-Docosadienoic Acid + 0.0005 10Z,13Z,16Z-Docosatriynoic Acid  (cytosol)

33. HMR_0690
   Fatty-Acid-Ld-Ps-Pool -> 0.0043 Adrenic Acid + 0.2005 Arachidonate + 0.0005 Arachidic Acid + 0.0329 Docosapentaenoic Acid + 0.0931 Cervonic Acid, C22:6 N-3 + 0.0055 (4Z,7Z,10Z,13Z,16Z)-Docosa-4,7,10,13,16-Pentaenoic Acid + 0.0089 Dihomo-Gamma-Linolenate + 0.0174 Omega-3-Arachidonic Acid + 0.0005 (9E)-Octadecenoic Acid + 0.0005 Dodecanoic Acid + 0.0055 Tetradecanoic Acid + 0.0005 9E-Tetradecenoic Acid (N-C14:1) + 0.0337 Hexadecanoate (N-C16:0) + 0.0058 Hexadecenoate (N-C16:1) + 0.4731 Octadecanoate (N-C18:0) + 0.0323 Octadecenoate (N-C18:1) + 0.0177 Linoleate + 0.0005 Linoelaidic Acid (All Trans C18:2) + 0.0005 Pentadecanoic Acid + 0.0005 Margaric Acid + 0.0131 Vaccenic Acid + 0.0011 Gamma-Linolenate + 0.0035 Alpha-Linolenate + 0.0025 Stearidonic Acid C18:4, N-3 + 0.0286 Timnodonic Acid C20:5, N-3 + 0.0005 Lignocerate + 0.0005 Nervonic Acid + 0.0005 9Z,12Z,15Z,18Z-Tetracosatetraenoic Acid + 0.0005 6Z,9Z,12Z,15Z,18Z-Tetracosapentaenoic Acid + 0.0005 9Z,12Z,15Z,18Z,21Z-Tetracosapentaenoic Acid + 0.0005 6Z,9Z,12Z,15Z,18Z,21Z-Tetracosahexaenoic Acid + 0.0005 Cerotic Acid + 0.0005 Docosanoic Acid + 0.0005 11-Cis-Eicosenoate + 0.0005 13-Docosenoate + 0.0005 Tridecanoic Acid + 0.0005 7Z-Tetradecenoic Acid + 0.0005 5Z-Tetradecenoic Acid + 0.0005 7Z-Hexadecenoic Acid + 0.0005 10Z-Heptadecenoic Acid + 0.0005 9Z-Heptadecenoic Acid + 0.0005 13Z-Octadecenoic Acid + 0.0005 7Z-Octadecenoic Acid + 0.0005 Nonadecanoic Acid + 0.0005 13Z-Eicosenoic Acid + 0.0005 9Z-Eicosenoic Acid + 0.0005 8Z,11Z-Eicosadienoic Acid + 0.0005 5Z,8Z,11Z-Eicosatrienoic Acid + 0.0005 Heneicosanoic Acid + 0.0005 11Z-Docosenoic Acid + 0.0005 Tricosanoic Acid + 0.0005 17Z-Hexacosenoic Acid + 0.0005 11Z,14Z,17Z-Eicosatrienoic Acid + 0.0005 13Z,16Z,19Z-Docosatrienoic Acid + 0.0005 10Z,13Z,16Z,19Z-Docosatetraenoic Acid + 0.0005 12Z,15Z,18Z,21Z-Tetracosatetraenoic Acid + 0.0005 11Z,14Z-Eicosadienoic Acid + 0.0005 13Z,16Z-Docosadienoic Acid + 0.0005 10Z,13Z,16Z-Docosatriynoic Acid  (cytosol)

34. HMR_0691
   Fatty-Acid-Ld-Pi-Pool -> 0.0031 Adrenic Acid + 0.2118 Arachidonate + 0.0005 Arachidic Acid + 0.0101 Docosapentaenoic Acid + 0.0269 Cervonic Acid, C22:6 N-3 + 0.0124 (4Z,7Z,10Z,13Z,16Z)-Docosa-4,7,10,13,16-Pentaenoic Acid + 0.0228 Dihomo-Gamma-Linolenate + 0.0179 Omega-3-Arachidonic Acid + 0.0005 (9E)-Octadecenoic Acid + 0.0005 Dodecanoic Acid + 0.0056 Tetradecanoic Acid + 0.0005 9E-Tetradecenoic Acid (N-C14:1) + 0.0678 Hexadecanoate (N-C16:0) + 0.0053 Hexadecenoate (N-C16:1) + 0.3553 Octadecanoate (N-C18:0) + 0.136 Octadecenoate (N-C18:1) + 0.0678 Linoleate + 0.0005 Linoelaidic Acid (All Trans C18:2) + 0.0005 Pentadecanoic Acid + 0.0005 Margaric Acid + 0.0266 Vaccenic Acid + 0.0012 Gamma-Linolenate + 0.0019 Alpha-Linolenate + 0.0027 Stearidonic Acid C18:4, N-3 + 0.0043 Timnodonic Acid C20:5, N-3 + 0.0005 Lignocerate + 0.0005 Nervonic Acid + 0.0005 9Z,12Z,15Z,18Z-Tetracosatetraenoic Acid + 0.0005 6Z,9Z,12Z,15Z,18Z-Tetracosapentaenoic Acid + 0.0005 9Z,12Z,15Z,18Z,21Z-Tetracosapentaenoic Acid + 0.0005 6Z,9Z,12Z,15Z,18Z,21Z-Tetracosahexaenoic Acid + 0.0005 Cerotic Acid + 0.0005 Docosanoic Acid + 0.0005 11-Cis-Eicosenoate + 0.0005 13-Docosenoate + 0.0005 Tridecanoic Acid + 0.0005 7Z-Tetradecenoic Acid + 0.0005 5Z-Tetradecenoic Acid + 0.0005 7Z-Hexadecenoic Acid + 0.0005 10Z-Heptadecenoic Acid + 0.0005 9Z-Heptadecenoic Acid + 0.0005 13Z-Octadecenoic Acid + 0.0005 7Z-Octadecenoic Acid + 0.0005 Nonadecanoic Acid + 0.0005 13Z-Eicosenoic Acid + 0.0005 9Z-Eicosenoic Acid + 0.0005 8Z,11Z-Eicosadienoic Acid + 0.0005 5Z,8Z,11Z-Eicosatrienoic Acid + 0.0005 Heneicosanoic Acid + 0.0005 11Z-Docosenoic Acid + 0.0005 Tricosanoic Acid + 0.0005 17Z-Hexacosenoic Acid + 0.0005 11Z,14Z,17Z-Eicosatrienoic Acid + 0.0005 13Z,16Z,19Z-Docosatrienoic Acid + 0.0005 10Z,13Z,16Z,19Z-Docosatetraenoic Acid + 0.0005 12Z,15Z,18Z,21Z-Tetracosatetraenoic Acid + 0.0005 11Z,14Z-Eicosadienoic Acid + 0.0005 13Z,16Z-Docosadienoic Acid + 0.0005 10Z,13Z,16Z-Docosatriynoic Acid  (cytosol)

35. HMR_5234
   20 Cholesterol + 25 Phosphatidylethanolamine + 90 Phosphatidylcholine + 30 Phosphatidylserine + 2 Apoa1 + 160 Cholesterol Ester + 75 Sphingomyelin -> HDL (High-Density Lipoprotein)  (endoplasmic reticulum)

36. HMR_5243
   VLDL-Remnant (Very Low-Density Lipoprotein) -> 500 Cholesterol + 755 Sphingomyelin + ApoB100 + 7 ApoE + 1645 Cholesterol Ester + 2165 Phosphatidylcholine + 185 Phosphatidylethanolamine + 165 1-Acyl-Sn-Glycero-3-Phosphocholine + 1-Phosphatidyl-1D-Myo-Inositol  (lysosome)

37. Protein Degradation
   2280 H2O + 2280 ATP + ApoB100 -> 2280 Orthophosphate + 275 L-Alanine + 298 L-Glutamate + 207 Glycine + 171 L-Proline + 285 L-Isoleucine + 2280 ADP + 300 L-Threonine + 150 L-Arginine + 247 L-Asparagine + 233 L-Aspartate + 25 L-Cysteine + 230 L-Glutamine + 115 L-Histidine + 533 L-Leucine + 357 L-Lysine + 79 L-Methionine + 224 L-Phenylalanine + 392 L-Serine + 37 L-Tryptophan + 151 L-Tyrosine + 252 L-Valine  (lysosome)

38. Protein Degradation
   158 H2O + 158 ATP + ApoE -> 158 Orthophosphate + 39 L-Alanine + 40 L-Glutamate + 18 Glycine + 8 L-Proline + 2 L-Isoleucine + 158 ADP + 12 L-Threonine + 34 L-Arginine + L-Asparagine + 11 L-Aspartate + 2 L-Cysteine + 32 L-Glutamine + 2 L-Histidine + 41 L-Leucine + 13 L-Lysine + 8 L-Methionine + 4 L-Phenylalanine + 14 L-Serine + 8 L-Tryptophan + 4 L-Tyrosine + 24 L-Valine  (lysosome)

39. HMR_5244
   500 Cholesterol + 185 Phosphatidylethanolamine + 2165 Phosphatidylcholine + 1-Phosphatidyl-1D-Myo-Inositol + ApoB100 + 7 ApoE + 1645 Cholesterol Ester + 165 1-Acyl-Sn-Glycero-3-Phosphocholine + 10385 Triacylglycerol-Ld-Pool + 755 Sphingomyelin -> VLDL (Very Low-Density Lipoprotein)  (endoplasmic reticulum)

40. HMR_5247
   Chylomicron-Remnant [lysosome] -> 2 Cholesterol [lysosome] + Sphingomyelin [cytosol] + ApoE [lysosome] + 3 Cholesterol Ester [lysosome] + Phosphatidylcholine [lysosome] + Phosphatidylethanolamine [lysosome] + Phosphatidylserine [lysosome] + 1-Acyl-Sn-Glycero-3-Phosphocholine [lysosome] + 1-Phosphatidyl-1D-Myo-Inositol [lysosome] + 90 Triacylglycerol-Ld-Pool [lysosome] + ApoB48 [lysosome]

Boundary reactions, mitochondrion, leaves the system: Deoxyadenosine Triphosphate; Deoxycytidine-5?-Triphosphate; Deoxyguanosine-5?-Triphosphate; Deoxythymidine-5?-Triphosphate; Gd3.

Boundary reactions, endoplasmic reticulum, leaves the system: Deacylated-Glycophosphatidylinositol (Gpi)-Anchored Protein; Ethanolamine Phosphate; Glycophosphatidylinositol (Gpi) Signal Sequence (C-Terminal Peptide); Sodium.

Boundary reactions, cytosol, leaves the system: Melanin; Spermine; Taurine; L-Cystine; Phosphatidylethanolamine; Formate; Phosphatidylcholine; Phosphocreatine.

Boundary reactions, extracellular space, both ways: L-Dopa; 3,5-Cyclic Guanosine Monophosphate; 4-Hydroxy Debrisoquine; 4-Methylpentanal; 17Beta-Hydroxy-5Alpha-Androstan-3-One; 5Alpha-Dihydrotestosterone Glucuronide; 5-Formyltetrahydrofolate; 5-Hydroxy-L-Tryptophan; Acetylcholine; Adrenic Acid; Adrenaline; 3Alpha-Hydroxy-5Beta-Androstan-17-One 3-Glucosiduronic Acid; 1-Alkyl 2-Lysoglycerol 3-Phosphocholine; Beta-Alanine; D-Alanine; Androsterone; Androsterone 3-Glucosiduronic Acid; Arachidic Acid; Arachidonate; L-Ascorbate; Adenosine Triphosphate; (R)-3-Hydroxybutyrate; Mono(Glucosyluronic Acid)Bilirubin; Biocytin; 3,5-Cyclic Adenosine Monophosphate; Choline; Chitin; Docosapentaenoic Acid; Cytidine 5?-Monophosphate; Carbon Monoxide; Creatine; Cervonic Acid, C22:6 N-3; Chondroitin Sulfate A (GalNac4S-Glca) Proteoglycan; Chondroitin Sulfate B / Dermatan Sulfate (Idoa2S-GalNac4S) Proteoglycan; Chondroitin Sulfate D (GlcNac6S-Glca2S) Proteoglycan; Diglyceride; (4Z,7Z,10Z,13Z,16Z)-Docosa-4,7,10,13,16-Pentaenoic Acid; Debrisoquine; Dehydroascorbide; Dihomo-Gamma-Linolenate; Dopamine; Dopamine 3-O-Sulfate; Omega-3-Arachidonic Acid; (9E)-Octadecenoic Acid; Estradiol; 16-Glucuronide-Estriol; Estrone 3-Sulfate; L-Fucose; Globoside; 5-L-Glutamyl-L-Alanine; Glycogen, Structure 2 (Glycogenin-1,6-{7[1,4-Glc], 4[1,4-Glc]}); Glycogen, Structure 4 (Glycogenin-1,6-{2[1,4-Glc], [1,4-Glc]}); Reduced Glutathione; Hyaluronan; Bicarbonate; Hexadecanoate (N-C16:0); Hexadecenoate (N-C16:1); Cerotic Acid; Histamine; L-Homoserine; Margaric Acid; Heparan Sulfate Proteoglycan; Myo-Inositol; Keratan Sulfate I; Keratan Sulfate Ii (Core 2-Linked); L-Cystine; Leukotriene A4; Leukotriene B4; Leukotriene C4; Leukotriene D4; Lignocerate; Lipoate; Linoelaidic Acid (All Trans C18:2); Linoleate; Alpha-Linolenate; Gamma-Linolenate; Methanol; N-Acetyl-Beta-D-Glucosaminyl-1,2-Alpha-D-Mannosyl-1,3-(N-Acetyl-Beta-D-Glucosaminyl-1,2-Alpha-D-Mannosyl-1,6)-(N-Acetyl-Beta-D-Glucosaminyl-1,4)-Beta-D-Mannosyl-1,4-N-Acetyl-Beta-D-Glucosaminyl-R; Nicotinamide; Nervonic Acid; Superoxide; Octadecanoate (N-C18:0); Octadecenoate (N-C18:1); Phosphatidylethanolamine; Peptidyl-L-Lysine; Phosphatidylglycerol; Phytanate; Progesterone; Prostaglandin E2; Phosphatidylserine; Pentadecanoic Acid; Retinol; Retinoyl Glucuronide; R Total; R Total 2 Position; R Total 3 Position; Pa6; De-Fuc Form Of Pa6; Starch, Structure 1 (1,6-{7[1,4-Glc], 4[1,4-Glc]}); Starch, Structure 2 (1,6-{2[1,4-Glc], [1,4-Glc]}); Stearidonic Acid C18:4, N-3; 6Z,9Z,12Z,15Z,18Z,21Z-Tetracosahexaenoic Acid; 9Z,12Z,15Z,18Z,21Z-Tetracosapentaenoic Acid; 6Z,9Z,12Z,15Z,18Z-Tetracosapentaenoic Acid; 9Z,12Z,15Z,18Z-Tetracosatetraenoic Acid; 5,6,7,8-Tetrahydrofolate; Thiamin Monophosphate; Thiamine-Triphosphate; Thymine; Timnodonic Acid C20:5, N-3; 3,3,5-Triiodo-L-Thyronine; Testosterone; Testosterone 3-Glucosiduronic Acid; Tetradecanoic Acid; Urate; Uridine-5?-TrIphosphate; Vaccenic Acid; (24S)-7Alpha,24-Dihydroxycholesterol; 7Alpha,25-Dihydroxycholesterol; Xylitol; Formaldehyde; Isomaltose; Lactose-6P; Galactosylglycerol; Orotate; 5-Phospho-Alpha-D-Ribose 1-Diphosphate; Prostaglandin I2; Apoa1; Chenodeoxycholate; Tauroursodeoxycholate; Glycoursodeoxycholate; Sulfochenodeoxycholate; Ursodeoxycholate; 3,3',5'-Triiodothyronine; 9S,11,15S-Trihydroxy-Thromboxa-5Z,13E-Dien-1-Oic Acid; Prostaglandin-A2; Prostaglandin-E3; Maltoheptaose; 2,3-Cyclic Uridine-5'-Monophosphate; 3-Uridine-5'-Monophosphate; Hypochlorous Acid; N-Acylsphingosine; 3-Hydroxy Butyryl Carnitine; Malonyl Carnitine; Tiglyl Carnitine; 13-Docosenoate; Docosanoic Acid; Trans-4-Hydroxy-L-Proline; D-Alanyl-D-Alanine; Carnosine.

Boundary reactions, extracellular space, both ways: Glycyl-Glycine; Leucylleucine; Cysteamine; Flavin Mononucleotide; Pantetheine; Ubiquinone-10; 5-Oxoprolinate; S-Adenosyl-L-Homocysteine; 5-Amino-1-(5-Phospho-D-Ribosyl)Imidazole-4-Carboxamide; N-Carbamoyl-L-Aspartate; L-Iduronate; Choline Phosphate; Deoxycytidylic Acid; L-2-Aminoadipate; L-Kynurenine; Phosphoenolpyruvate; 3-Phospho-D-Glycerate; 3-Hydroxyanthranilate; Uridine-5?-Diphosphate-Glucuronate; 3-Hydroxy-L-Kynurenine; Nicotinate D-Ribonucleotide; Orotidine 5'-Phosphate; Glycerol 3-Phosphate; L-Arginosuccinic Acid; O-Acetylcarnitine; O-Propanoylcarnitine; 6Z,9Z-Octadecadienoylcarnitine; 4-Acetamidobutanoate; 4-(Trimethylammonio)Butanoate; Cholesta-5,7-Dien-3Beta-Ol; S-Adenosyl-L-Methionine; 5-Hydroxyeicosatetraenoate; Prostaglandin J2; Beta-Hydroxy-Beta-Methylbutyrate; Homogentisate; Hexanoyl Coenzyme A (N-C6:0Coenzyme A); 1-Arachidonoyl Glycerol; 1-Linoleoylglycerol; 1-Oleoylglycerol; 1-Palmitoylglycerol; 1-Stearoylglycerol; 1D-Myo-Inositol 1-Phosphate; N-Acetyl-L-Aspartate; N6,N6,N6-Trimethyl-L-Lysine; Tetradecenoylcarnitine(5); 1-Vaccenoyl-Cholesterol, Cholesterol-Ester (18:1, Delta 11); 1-Linoleoyl-Cholesterol, Cholesterol-Ester (18:2, Delta 9, 12); 1-Gamma-Linolenoyl-Cholesterol, Cholesterol-Ester (18:3, Delta 6, 9, 12); Cholesteryl Arachidonate, Cholesterol-Ester (20:4, Delta 5,8,11,14); 1-Timnodnoyl-Cholesterol, Cholesterol-Ester (20:5, Delta 5,8,11,14,17); Cholesteryl Docosahexanoate, Cholesterol-Ester (22:6, Delta 4,7,10,13,16,19); Estriol; 5-Amino-4-Oxopentanoate; 11-Cis-Eicosenoate; Dodecanoic Acid; D-Glycerate; Glycolate; Phenylacetate; 9E-Tetradecenoic Acid (N-C14:1); 1-Methylnicotinamide; L-Prolinylglycine; Sphingomyelin; F1Alpha; De-Fuc Form Of Pa6 (Wo Peptide Linkage); Lipoamide; N-Acetylneuraminate; Phosphorylase-Limit Dextrin (Glycogenin-1,6{4[1,4-Glc], 4[1,4-Glc]}); D-Gluconate; Adenosine; L-Asparagine; L-Aspartate; Butyrate; Chloride; Carbon Dioxide; Cytidine; 2-Deoxyadenosine; Deoxycytidine; Deoxyguanosine; Deoxyinosine; Deoxyuridine; Fumarate; L-Glutamate; Glycylleucine; Glycylproline; Water; L-Isoleucine; Potassium; (S)-Lactate; L-Leucine; L-Lysine; L-Methionine; Sodium; Ornithine; Orthophosphate; Diphosphate; L-Proline; Riboflavin; L-Serine; Sulfate; Succinate; Thymidine; Urea; Uridine; L-Valine; (R)-Pantothenate; Glycine; L-Cysteine; L-Alanine; L-Histidine; L-Threonine; L-Glutamine; L-Phenylalanine; L-Tyrosine; L-Arginine; Ammonium; Acetate; Citrate; Cytosine; Ethanolamine; Folate; D-Glucuronate; Glycerol; Hypoxanthine; Maltotriose; D-Mannose; Putrescine; Spermidine; Thiamin; L-Tryptophan; Uracil; Aldehydo-D-Xylose; Pyridoxine; (3,4-Dihydroxyphenyl)Acetate; D-Glucosamine; Pyruvate; Trehalose; Biotin; Lactose; Guanine; Keto-Phenylpyruvate; 2-Hydroxyphenylacetate; Lanosterol; 3-Methoxy-4-Hydroxymandelate; Glyoxylate; 2-Methylbutyrylglycine; 3-Methylcrotonoylglycine; Isovalerylglycine; 3-Methyl-Glutaconate; Tiglyl Glycine; Trans-Delta-2-Heptadecanoic Acid.

Boundary reactions, extracellular space, both ways: Agmatine; Androst-4-Ene-3,17-Dione; 16Alpha-Hydroxydehydroepiandrosterone; 3Alpha-Hydroxy-5Beta-Androstan-17-One; 5Alpha-Androstane-3,17-Dione; 5Alpha-Androstane-3Alpha,17Beta-Diol; 2-Hydroxyestradiol; 2-Methoxyestrone; 2-Methoxyestradiol-17Beta; 21-Hydroxyallopregnanolone; 11-Deoxycortisol; 11-Deoxycorticosterone; Pregnenolone; Allopregnanolone; 17Alpha-Hydroxyprogesterone; 17Alpha-Hydroxypregnenolone; 5Alpha-Pregnane-3,20-Dione; Pregnenolone Sulfate; 17Alpha-Hydroxypregnenolone Sulfate; 3,4-Dihydroxymandelate; 18R-Hydroxy-5Z,8Z,11Z,14Z,16E-Eicosapentaenoic Acid; (+-)-5-Hydroxy-6E,8Z,11Z,14Z,17Z-Eicosapentaenoic Acid; 5,15-Dihydroxyeicosatetraenoic Acid; 15-Deoxy-Prostaglandin J2; 11-Dehydrothromboxane B2; 4-Hydroxy-2-Nonenal; Tryptamine; (-)-Salsolinol; N(Tele)-Methylhistaminium; Porphobilinogen; Trimethylenediaminium; Sphingosine; Trans-Hexadec-2-Enoyl Carnitine; 5,10-Methylenetetrahydrofolate; Quinonoid Dihydrobiopterin; Sphinganine; N(1)-Acetylspermidine; Pristanic Acid; 12,13-Hydroxyoctadec-9(Z)-Enoate; D-Fructose 1,6-Bisphosphate; Intermediate Density Lipoprotein; Low Density Lipoprotein; ApoB100; ApoE; Dopamine 4-O-Sulphate; Dopamine-4-O-Glucuronide; Dopamine-3-O-Glucuronide; 4-S-Glutathionyl-5,6-Dihydroxyindoline; 5-S-Cysteinyldopamine; 5-S-Glutathionyl-Dopamine; 6,7-Dihydroxy-1,2,3,4-Tetrahydroisoquinoline; 1,2-Dehydrosalsolinol; D-Glucosyl-N-Acylsphingosine; Cytidine-5'-Monophosphate-N-Acetyl-Beta-Neuraminate; 3,4-Dihydroxyphenylethanol; Chylomicron; VLDL (Very Low-Density Lipoprotein); HDL (High-Density Lipoprotein); LDL (Low-Density Lipoprotein); VLDL-Remnant (Very Low-Density Lipoprotein); HDL-Remnant (High-Density Lipoprotein); LDL-Remnant (Low-Density Lipoprotein); Valeric Acid; Hexanoic Acid; Heptylic Acid; Nonanoic Acid; Undecylic Acid; Nefa-Blood-Pool-Out; Phospholipids-Extracellular-Pool; Deoxyinosine-5?-Triphosphate; Adenosine-5'-Diphosphate-D-Mannose; D-Glucose 1,6-Bisphosphate; 5-L-Gamma-Glutamyl Amino Acid; (GlcNAc)7 (Man)3 (Asn)1; (Gal)4 (Glc)1 (GlcNAc)3 (LFuc)2 (Cer)1; Glycogen.

Boundary reactions, endoplasmic reticulum, both ways: Glycophosphatidylinositol (Gpi)-Anchored Protein Precursor; Protein-Linked Serine Residue (Glycosaminoglycan Attachment Site).

Boundary reactions, cytosol, both ways: 5(S)-Hydroperoxyeicosatetraenoic Acid; Chenodeoxycholate; Ursodeoxycholate; Tauroursodeoxycholate; Glycoursodeoxycholate; Sulfochenodeoxycholate; Biotin; Cervonyl Coenzyme A; 13-Docosenoyl Coenzyme A; Flavin Adenine Dinucleotide Oxidized; Glycogen, Structure 2 (Glycogenin-1,6-{7[1,4-Glc], 4[1,4-Glc]}); Hexadecanoate (N-C16:0); Linoleate; Linoleic Coenzyme A; Alpha-Linolenoyl Coenzyme A; Gamma-Linolenoyl Coenzyme A; Nicotinamide Adenine Dinucleotide Phosphate; Octadecenoyl Coenzyme A (N-C18:1 Coenzyme A); Palmitoyl Coenzyme A (N-C16:0 Coenzyme A); Pyridoxine; Retinol; Stearoyl Coenzyme A (N-C18:0 Coenzyme A); Triglyceride; Thiamine Diphosphate; Thiamine-Triphosphate; Timnodonic Acid C20:5, N-3; Eicosa-5,8,11,14,17-All-Cis-Pentaenoyl Coenzyme A; 3Alpha,7Alpha-Dihydroxy-5Beta-Cholestanate; 5Beta-Cholestane-3Alpha,7Alpha,26-Triol.

Boundary reactions, extracellular space, enters the system: Oxygen; D-Glucose.

Boundary reactions, Golgi apparatus, leaves the system: Potassium.

Boundary reactions, lysosome, both ways: Cholesterol Ester.

Subsystem: Exchange/demand reaction